Energy Metabolism in an organism or community that the file does not name
Subsystem of NT5020 (franciscozorrilla/melanie_screen_GEMs), a genome-scale metabolic model of an organism or community that the file does not name. It holds 7 reactions and 5 genes.
The model file names no subsystems; reactions are grouped by the subsystem or pathway that their identifiers have in BiGG, VMH, KEGG or MetaCyc, so a group may be only a fragment of its pathway.

1. Menaquinone:FAD oxidoreductase
   FADH2 + Menaquinone 8 -> FAD + Menaquinol 8  (cytosol)
   Genes: NC_014370_1_1111

2. Hydrogenase (menaquinone8: 2 protons)
   2 H+ [cytosol] + H2 [cytosol] + Menaquinone 8 [cytosol] -> Menaquinol 8 [cytosol] + 2 H+ [extracellular space]
   Genes: NC_014370_1_916

3. Ferredoxin NADH linked hydrogenase
   3 H+ + NADH + Ferredoxin (reduced form 4:2) -> 2 H2 + NAD+ + Ferredoxin (oxidized form 4:2)  (cytosol)
   Genes: NC_014371_1_540

4. Ferredoxin NADPH linked hydrogenase
   2 H2 + NADP+ + Ferredoxin (oxidized form 4:2) <-> 3 H+ + NADPH + Ferredoxin (reduced form 4:2)  (cytosol)
   Genes: NC_014371_1_540

5. NAD:FAD oxidoreductase
   FADH2 + 2 NAD+ + Ferredoxin (reduced form 4:2) <-> FAD + 2 NADH + Ferredoxin (oxidized form 4:2)  (cytosol)
   Genes: NC_014370_1_1111

6. Rubredoxin oxidoreductase
   NADH + 2 Rubredoxin oxidized -> H+ + NAD+ + 2 Rubredoxin reduced  (cytosol)
   Genes: NC_014371_1_386

7. Rubredoxin oxygen reductase
   4 H+ + O2 + 4 Rubredoxin reduced -> 2 H2O + 4 Rubredoxin oxidized  (cytosol)
   Genes: NC_014370_1_112 or (NC_014370_1_112 and NC_014371_1_386)